One subsystem of 119857.297 (emmamglass/Bacterial_Pathogens_GENRE_Database), a genome-scale metabolic model of Francisella tularensis subsp. holarctica: 7 reactions and 8 genes.
The model file names no subsystems; reactions are grouped by the subsystem or pathway that their identifiers have in BiGG, VMH, KEGG or MetaCyc, so a group may be only a fragment of its pathway.
Identifiers like ftc:DA46_736 are KEGG genes, often of other species, which seem to stand in for this genome's matching genes.

reaction | equation | compartment | EC | gene rule | PMID
Indolepyruvate Decarboxylase | Indolepyruvate + H+ <=> Indoleacetaldehyde + CO2 | cytosol | 4.1.1.43, 4.1.1.74 | ftc:DA46_736 or fph:Fphi_1598 | -
Indole-3-acetaldehyde:NAD+ oxidoreductase | H2O + NAD + Indoleacetaldehyde <=> NADH + 2 H+ + Indoleacetate | cytosol | 1.2.1.3 | ftu:FTT_0552 | -
Indole Acetamide Hydrolase | Indole-3-acetamide + H2O => Indoleacetate + NH3 | cytosol | 3.5.1.4 | lagg:B0E33_10030 or vei:Veis_0353 | -
Hydorogen-peroxide:hydrogen-peroxide oxidoreductase | 2 3-Hydroxyanthranilate + 4 O2 => 2 O2- + Cinnavalininate + 2 H2O2 + 2 H+ | cytosol | 1.11.1.21, 1.11.1.6 | fth:FTH_1458 | -
2-Oxoadipate Dehydrogenase Complex | NAD + CoA + 2-Oxoadipate <=> NADH + CO2 + Glutaryl-CoA | cytosol | 1.2.4.2, 1.8.1.4, 2.3.1.61 | fth:FTH_1720 | -
2-Aminomuconate Aminohydrolase | o-Aminomuconate + H2O => 4-Oxalocrotonate + NH3 | cytosol | 3.5.99.5 | mmai:sS8_3505 | -
5-Hydroxyindoleacetaldehyde:NAD+ oxidoreductase | 5-Hydroxyindoleacetaldehyde + H2O + NAD <=> 5-Hydroxyindoleacetate + NADH + 2 H+ | cytosol | 1.2.1.3 | ftu:FTT_0552 | -

Genes: ftc:DA46_736, fph:Fphi_1598, lagg:B0E33_10030, vei:Veis_0353, fth:FTH_1458, fth:FTH_1720, mmai:sS8_3505, ftu:FTT_0552

Subsystem: Tryptophan metabolism